One subsystem of AGORA2 Salmonella enterica subsp enterica serovar Agona str 03 O 05, a genome-scale metabolic model of Salmonella enterica subsp enterica serovar Agona str 03 O 05, version 2.01: 3 reactions and 4 genes.

1. Se-Adenosylselenohomocysteine Hydrolase, EC 3.3.1.1
   H2O + Se-Adenosylselenohomocysteine -> Adenosine + Selenohomocysteine  (cytosol)
   Genes: WP_001007164.1

2. Selenophosphate Synthase, EC 2.7.9.3
   ATP + H2O + Selenide -> AMP + phosphate + Selenophosphate  (cytosol)
   Genes: SA03_RS19515 or WP_000434528.1

3. selenocysteine synthase, EC 2.9.1.1
   Selenophosphate + L-Seryl-tRNA(Sec) -> H+ + phosphate + L-Selenocysteinyl-tRNA(Sec)  (cytosol)
   Genes: WP_000933973.1

Genes: WP_001007164.1, WP_000933973.1, SA03_RS19515, WP_000434528.1

Subsystem: Selenoamino acid metabolism